Pathway: Nitrogen cycle - Pirellula sp. SH-Sr6A
KEGG pathway pir01310
Organism: Pirellula sp. SH-Sr6A (Prokaryotes > Bacteria > Planctomycetota > Pirellula)
The steps and any description are KEGG's general ones. This genome's genes are matched to them by orthology.
Class: Pathway map

[Reactions]
* Nitrite => Ammonia. Ammonia + 2 H2O + 6 Oxidized ferredoxin <=> Nitrite + 6 Reduced ferredoxin + 6 H+ (R00790, EC 1.7.7.1). Catalysed by ferredoxin-nitrite reductase: sir_2 (VN12_22100).
